# Carbon metabolism - Colwellia sp. MT41
KEGG pathway com01200
Organism: Colwellia sp. MT41 (Prokaryotes > Bacteria > other Gammaproteobacteria > Colwellia)
Genes are placed on KEGG's reference pathway by orthology. The organism may not use every step.
Class: Pathway map

[Pentose phosphate pathway (Pentose phosphate cycle) (module M00004, complete in this genome)]
Step 1: beta-D-Glucose 6-phosphate => D-Glucono-1,5-lactone 6-phosphate. beta-D-Glucose 6-phosphate + NADP+ <=> D-Glucono-1,5-lactone 6-phosphate + NADPH + H+ (R02736, EC 1.1.1.363, 1.1.1.49). Catalysed by glucose-6-phosphate 1-dehydrogenase: CMT41_09855. Alternatively: beta-D-Glucose 6-phosphate + NAD+ <=> D-Glucono-1,5-lactone 6-phosphate + NADH + H+ (R10907, EC 1.1.1.363). Catalysed by glucose-6-phosphate 1-dehydrogenase: CMT41_09855.
Step 2: D-Glucono-1,5-lactone 6-phosphate => 6-Phospho-D-gluconate. D-Glucono-1,5-lactone 6-phosphate + H2O <=> 6-Phospho-D-gluconate (R02035, EC 3.1.1.31). Catalysed by 6-phosphogluconolactonase: CMT41_09850.
Step 3: 6-Phospho-D-gluconate => D-Ribulose 5-phosphate. 6-Phospho-D-gluconate + NADP+ <=> D-Ribulose 5-phosphate + CO2 + NADPH + H+ (R01528, EC 1.1.1.44). Catalysed by 6-phosphogluconate dehydrogenase: CMT41_09530. Alternatively: 6-Phospho-D-gluconate + NAD+ <=> D-Ribulose 5-phosphate + CO2 + NADH + H+ (R10221, EC 1.1.1.343). Catalysed by 6-phosphogluconate dehydrogenase: CMT41_09530.
Step 4: D-Ribulose 5-phosphate <=> D-Xylulose 5-phosphate (R01529, EC 5.1.3.1). Catalysed by ribulose-phosphate 3-epimerase: CMT41_02045.
Step 5: From the product of step 3: D-Ribulose 5-phosphate <=> D-Ribose 5-phosphate. D-Ribose 5-phosphate <=> D-Ribulose 5-phosphate (R01056, EC 5.3.1.6). Catalysed by ribose 5-phosphate isomerase A: CMT41_05920.
Step 6: D-Ribose 5-phosphate + D-Xylulose 5-phosphate <=> Sedoheptulose 7-phosphate + D-Glyceraldehyde 3-phosphate. Sedoheptulose 7-phosphate + D-Glyceraldehyde 3-phosphate <=> D-Ribose 5-phosphate + D-Xylulose 5-phosphate (R01641, EC 2.2.1.1). Catalysed by transketolase: CMT41_13485.
Step 7: Sedoheptulose 7-phosphate + D-Glyceraldehyde 3-phosphate <=> D-Erythrose 4-phosphate + D-Fructose 6-phosphate (R08575, EC 2.2.1.2). Catalysed by transaldolase: CMT41_13985.
Step 8: D-Erythrose 4-phosphate + D-Xylulose 5-phosphate <=> D-Fructose 6-phosphate + D-Glyceraldehyde 3-phosphate. D-Fructose 6-phosphate + D-Glyceraldehyde 3-phosphate <=> D-Erythrose 4-phosphate + D-Xylulose 5-phosphate (R01067, EC 2.2.1.1). Catalysed by transketolase: CMT41_13485.
Step 9: D-Fructose 6-phosphate <=> alpha-D-Glucose 6-phosphate. alpha-D-Glucose 6-phosphate <=> D-Fructose 6-phosphate (R13199, EC 5.3.1.9). Catalysed by glucose-6-phosphate isomerase: CMT41_02285, pgi (CMT41_03895).
Step 10: alpha-D-Glucose 6-phosphate <=> beta-D-Glucose 6-phosphate (R02739, EC 5.3.1.9). Catalysed by glucose-6-phosphate isomerase: CMT41_02285, pgi.

[Citrate cycle (TCA cycle, Krebs cycle) (module M00009, complete in this genome)]
Step 1: Acetyl-CoA + Oxaloacetate <=> Citrate. Citrate + CoA <=> Acetyl-CoA + H2O + Oxaloacetate (R00351, EC 2.3.3.1, 2.3.3.5). Catalysed by citrate synthase: gltA (CMT41_10110); 2-methylcitrate synthase: CMT41_08200.
Step 2: Citrate => Isocitrate. Citrate <=> cis-Aconitate + H2O (R01325, EC 4.2.1.3). Catalysed by aconitate hydratase 2 / 2-methylisocitrate dehydratase: CMT41_17115, CMT41_17120. Then: Isocitrate <=> cis-Aconitate + H2O (R01900, EC 4.2.1.3). Catalysed by aconitate hydratase 2 / 2-methylisocitrate dehydratase: CMT41_17115, CMT41_17120. Alternatively: Citrate <=> Isocitrate (R01324, EC 4.2.1.3). Catalysed by aconitate hydratase 2 / 2-methylisocitrate dehydratase: CMT41_17115, CMT41_17120.
Step 3: Isocitrate => 2-Oxoglutarate. Isocitrate + NADP+ <=> Oxalosuccinate + NADPH + H+ (R01899, EC 1.1.1.42). Catalysed by isocitrate dehydrogenase: CMT41_07820, CMT41_07825. Then: Oxalosuccinate <=> 2-Oxoglutarate + CO2 (R00268, EC 1.1.1.42). Catalysed by isocitrate dehydrogenase: CMT41_07820, CMT41_07825. Alternatively: Isocitrate + NADP+ <=> 2-Oxoglutarate + CO2 + NADPH + H+ (R00267, EC 1.1.1.42). Catalysed by isocitrate dehydrogenase: CMT41_07820, CMT41_07825. Alternatively: Isocitrate + NAD+ <=> 2-Oxoglutarate + CO2 + NADH + H+ (R00709, EC 1.1.1.41). Catalysed by isocitrate dehydrogenase (NAD+): CMT41_12055.
Step 4: 2-Oxoglutarate + Enzyme N6-(lipoyl)lysine => [Dihydrolipoyllysine-residue succinyltransferase] S-succinyldihydrolipoyllysine. 2-Oxoglutarate + Thiamin diphosphate <=> 3-Carboxy-1-hydroxypropyl-ThPP + CO2 (R00621, EC 1.2.4.2). Catalysed by 2-oxoglutarate dehydrogenase E1 component: CMT41_10085. Then: 3-Carboxy-1-hydroxypropyl-ThPP + Enzyme N6-(lipoyl)lysine <=> [Dihydrolipoyllysine-residue succinyltransferase] S-succinyldihydrolipoyllysine + Thiamin diphosphate (R03316, EC 1.2.4.2). Catalysed by 2-oxoglutarate dehydrogenase E1 component: CMT41_10085. Alternatively: 2-Oxoglutarate + Enzyme N6-(lipoyl)lysine <=> [Dihydrolipoyllysine-residue succinyltransferase] S-succinyldihydrolipoyllysine + CO2 (R01700, EC 1.2.4.2). Catalysed by 2-oxoglutarate dehydrogenase E1 component: CMT41_10085.
Step 5: [Dihydrolipoyllysine-residue succinyltransferase] S-succinyldihydrolipoyllysine => Succinyl-CoA + Enzyme N6-(dihydrolipoyl)lysine. Succinyl-CoA + Enzyme N6-(dihydrolipoyl)lysine <=> CoA + [Dihydrolipoyllysine-residue succinyltransferase] S-succinyldihydrolipoyllysine (R02570, EC 2.3.1.61). Catalysed by 2-oxoglutarate dehydrogenase E2 component (dihydrolipoamide succinyltransferase): CMT41_10080.
Step 6: Enzyme N6-(dihydrolipoyl)lysine => Enzyme N6-(lipoyl)lysine. Enzyme N6-(dihydrolipoyl)lysine + NAD+ <=> Enzyme N6-(lipoyl)lysine + NADH + H+ (R07618, EC 1.8.1.4). Catalysed by dihydrolipoyl dehydrogenase: CMT41_17155.
Step 7: Succinyl-CoA <=> Succinate. ATP + Succinate + CoA <=> ADP + Orthophosphate + Succinyl-CoA (R00405, EC 6.2.1.5). Catalysed by succinyl-CoA synthetase alpha subunit: CMT41_10070; succinyl-CoA synthetase beta subunit: sucC (CMT41_10075).
Step 8: Succinate <=> Fumarate. Quinone + Succinate <=> Hydroquinone + Fumarate (R02164, EC 1.3.5.1). Catalysed by succinate dehydrogenase flavoprotein subunit: sdhA (CMT41_10095); succinate dehydrogenase iron-sulfur subunit: sdhB (CMT41_10090); succinate dehydrogenase cytochrome b subunit: CMT41_10105; succinate dehydrogenase membrane anchor subunit: sdhD (CMT41_10100).
Step 9: Fumarate <=> (S)-Malate. (S)-Malate <=> Fumarate + H2O (R01082, EC 4.2.1.2). Catalysed by fumarate hydratase, class I: CMT41_12420; fumarate hydratase, class II: aspA (CMT41_10475).
Step 10: (S)-Malate <=> Oxaloacetate. (S)-Malate + NAD+ <=> Oxaloacetate + NADH + H+ (R00342, EC 1.1.1.37). Catalysed by malate dehydrogenase: CMT41_15765.

[Glycolysis, core module involving three-carbon compounds (module M00002, complete in this genome)]
Step 1: Glycerone phosphate <=> D-Glyceraldehyde 3-phosphate. D-Glyceraldehyde 3-phosphate <=> Glycerone phosphate (R01015, EC 5.3.1.1). Catalysed by triosephosphate isomerase (TIM): CMT41_11720.
Step 2: D-Glyceraldehyde 3-phosphate <=> 3-Phospho-D-glyceroyl phosphate. D-Glyceraldehyde 3-phosphate + Orthophosphate + NAD+ <=> 3-Phospho-D-glyceroyl phosphate + NADH + H+ (R01061, EC 1.2.1.12). Catalysed by glyceraldehyde 3-phosphate dehydrogenase (phosphorylating): CMT41_09515, CMT41_09535.
Step 3: 3-Phospho-D-glyceroyl phosphate <=> 3-Phospho-D-glycerate. ATP + 3-Phospho-D-glycerate <=> ADP + 3-Phospho-D-glyceroyl phosphate (R01512, EC 2.7.2.3). Catalysed by phosphoglycerate kinase: CMT41_13495.
Step 4: 3-Phospho-D-glycerate <=> 2-Phospho-D-glycerate. 2-Phospho-D-glycerate <=> 3-Phospho-D-glycerate (R01518, EC 5.4.2.12). Catalysed by 2,3-bisphosphoglycerate-independent phosphoglycerate mutase: CMT41_15195.
Step 5: 2-Phospho-D-glycerate <=> Phosphoenolpyruvate. 2-Phospho-D-glycerate <=> Phosphoenolpyruvate + H2O (R00658, EC 4.2.1.11). Catalysed by enolase 1/2/3: eno (CMT41_13995).
Step 6: Phosphoenolpyruvate => Pyruvate. ATP + Pyruvate <=> ADP + Phosphoenolpyruvate (R00200, EC 2.7.1.40). Catalysed by pyruvate kinase: CMT41_09865.

[Methylcitrate cycle (module M00982, complete in this genome)]
Step 1: Oxaloacetate + Propanoyl-CoA <=> 2-Methylcitrate. 2-Methylcitrate + CoA <=> Propanoyl-CoA + Oxaloacetate + H2O (R00931, EC 2.3.3.5). Catalysed by 2-methylcitrate synthase: CMT41_08200.
Step 2: 2-Methylcitrate => 2-Methyl-trans-aconitate. 2-Methylcitrate <=> 2-Methyl-trans-aconitate + H2O (R11263, EC 4.2.1.117). Catalysed by 2-methylcitrate dehydratase (2-methyl-trans-aconitate forming): CMT41_08205.
Step 3: 2-Methyl-trans-aconitate <=> (Z)-But-2-ene-1,2,3-tricarboxylate (R11264, EC 5.3.3.-). Catalysed by 2-methylaconitate isomerase: CMT41_08210.
Step 4: (Z)-But-2-ene-1,2,3-tricarboxylate <=> (2S,3R)-3-Hydroxybutane-1,2,3-tricarboxylate. (2S,3R)-3-Hydroxybutane-1,2,3-tricarboxylate <=> (Z)-But-2-ene-1,2,3-tricarboxylate + H2O (R04425, EC 4.2.1.99). Catalysed by aconitate hydratase 2 / 2-methylisocitrate dehydratase: CMT41_17115, CMT41_17120.
Step 5: (2S,3R)-3-Hydroxybutane-1,2,3-tricarboxylate <=> Succinate. (2S,3R)-3-Hydroxybutane-1,2,3-tricarboxylate <=> Pyruvate + Succinate (R00409, EC 4.1.3.30). Catalysed by isocitrate/methylisocitrate lyase: CMT41_04935; methylisocitrate lyase: prpB (CMT41_08195).
Step 6: Succinate <=> Fumarate. Reaction R02164 (sdhA, sdhB, CMT41_10105, sdhD), as in step 8 of module M00009.
Step 7: Fumarate <=> (S)-Malate. Reaction R01082 (CMT41_12420, aspA), as in step 9 of module M00009.
Step 8: (S)-Malate <=> Oxaloacetate. Reaction R00342 (CMT41_15765), as in step 10 of module M00009.

[Glyoxylate cycle (module M00012, complete in this genome)]
Step 1: Acetyl-CoA + Oxaloacetate <=> Citrate. Reaction R00351 (gltA, CMT41_08200), as in step 1 of module M00009.
Step 2: Citrate => cis-Aconitate. Reaction R01325 (CMT41_17115, CMT41_17120), as in step 2 of module M00009.
Step 3: cis-Aconitate => Isocitrate. Reaction R01900 (CMT41_17115, CMT41_17120), as in step 2 of module M00009.
Step 4: Isocitrate => Glyoxylate. Isocitrate <=> Succinate + Glyoxylate (R00479, EC 4.1.3.1). Catalysed by isocitrate/methylisocitrate lyase: CMT41_04935.
Step 5: Acetyl-CoA + Glyoxylate <=> (S)-Malate. (S)-Malate + CoA <=> Acetyl-CoA + H2O + Glyoxylate (R00472, EC 2.3.3.9). Catalysed by malate synthase: CMT41_04915, CMT41_17575.
Step 6: (S)-Malate <=> Oxaloacetate. Reaction R00342 (CMT41_15765), as in step 10 of module M00009.

[Entner-Doudoroff pathway, glucose-6P => glyceraldehyde-3P + pyruvate (module M00008, complete in this genome)]
Step 1: beta-D-Glucose 6-phosphate => D-Glucono-1,5-lactone 6-phosphate. Reaction R02736 (CMT41_09855), as in step 1 of module M00004.
Step 2: D-Glucono-1,5-lactone 6-phosphate => 6-Phospho-D-gluconate. Reaction R02035 (CMT41_09850), as in step 2 of module M00004.
Step 3: 6-Phospho-D-gluconate => 2-Dehydro-3-deoxy-6-phospho-D-gluconate. 6-Phospho-D-gluconate <=> 2-Dehydro-3-deoxy-6-phospho-D-gluconate + H2O (R02036, EC 4.2.1.12). Catalysed by phosphogluconate dehydratase: CMT41_09845.
Step 4: 2-Dehydro-3-deoxy-6-phospho-D-gluconate <=> D-Glyceraldehyde 3-phosphate + Pyruvate (R05605, EC 4.1.2.14). Catalysed by 2-dehydro-3-deoxyphosphogluconate aldolase / (4S)-4-hydroxy-2-oxoglutarate aldolase: CMT41_09840.

[Glycine cleavage system (module M00621, complete in this genome)]
Step 1: Glycine + Lipoylprotein <=> [Protein]-S8-aminomethyldihydrolipoyllysine + CO2 (R03425, EC 1.4.4.2). Catalysed by glycine cleavage system P protein (glycine dehydrogenase): CMT41_05050.
Step 2: [Protein]-S8-aminomethyldihydrolipoyllysine + Tetrahydrofolate <=> Dihydrolipoylprotein + 5,10-Methylenetetrahydrofolate + Ammonia (R04125, EC 2.1.2.10). Catalysed by glycine cleavage system T protein (aminomethyltransferase): gcvT (CMT41_05040).
Step 3: Dihydrolipoylprotein => Lipoylprotein. Dihydrolipoylprotein + NAD+ <=> Lipoylprotein + NADH + H+ (R03815, EC 1.8.1.4). Catalysed by dihydrolipoyl dehydrogenase: CMT41_17155.
Step 4: From the substrate of step 2: Glycine + Tetrahydrofolate => Ammonia + 5,10-Methylenetetrahydrofolate. Glycine + Tetrahydrofolate + NAD+ <=> 5,10-Methylenetetrahydrofolate + Ammonia + CO2 + NADH + H+ (R01221, EC 1.4.1.27). Catalysed by glycine cleavage system P protein (glycine dehydrogenase): CMT41_05050; dihydrolipoyl dehydrogenase: CMT41_17155; glycine cleavage system T protein (aminomethyltransferase): gcvT; glycine cleavage system H protein: CMT41_05045.

[Serine biosynthesis, glycerate-3P => serine (module M00020, complete in this genome)]
Step 1: 3-Phospho-D-glycerate => 3-Phosphonooxypyruvate. 3-Phospho-D-glycerate + NAD+ <=> 3-Phosphonooxypyruvate + NADH + H+ (R01513, EC 1.1.1.95). Catalysed by D-3-phosphoglycerate dehydrogenase / 2-oxoglutarate reductase: CMT41_05915.
Step 2: 3-Phosphonooxypyruvate => O-Phospho-L-serine. O-Phospho-L-serine + 2-Oxoglutarate <=> 3-Phosphonooxypyruvate + L-Glutamate (R04173, EC 2.6.1.52). Catalysed by phosphoserine aminotransferase: CMT41_09575.
Step 3: O-Phospho-L-serine => L-Serine. O-Phospho-L-serine + H2O <=> L-Serine + Orthophosphate (R00582, EC 3.1.3.3). Catalysed by phosphoserine phosphatase: CMT41_04405.

[Cysteine biosynthesis, serine => cysteine (module M00021, complete in this genome)]
Step 1: L-Serine => O-Acetyl-L-serine. L-Serine + Acetyl-CoA <=> O-Acetyl-L-serine + CoA (R00586, EC 2.3.1.30). Catalysed by serine O-acetyltransferase: CMT41_02230, CMT41_04505.
Step 2: O-Acetyl-L-serine + Hydrogen sulfide => L-Cysteine. O-Acetyl-L-serine + Hydrogen sulfide <=> L-Cysteine + Acetate (R00897, EC 2.5.1.47). Catalysed by cysteine synthase: CMT41_03030, CMT41_09995.

[Phosphate acetyltransferase-acetate kinase pathway, acetyl-CoA => acetate (module M00579, complete in this genome)]
Step 1: Acetyl-CoA <=> Acetyl phosphate. Acetyl-CoA + Orthophosphate <=> CoA + Acetyl phosphate (R00230, EC 2.3.1.8). Catalysed by phosphate acetyltransferase: CMT41_06855.
Step 2: Acetyl phosphate <=> Acetate. ATP + Acetate <=> ADP + Acetyl phosphate (R00315, EC 2.7.2.1). Catalysed by acetate kinase: CMT41_06860.

[Reductive pentose phosphate cycle (Calvin cycle) (module M00165, partly present)]
Step 1: CO2 + D-Ribulose 1,5-bisphosphate => 3-Phospho-D-glycerate. Reaction R00024. No gene is listed for this step.
Step 2: 3-Phospho-D-glycerate <=> 3-Phospho-D-glyceroyl phosphate. Reaction R01512 (CMT41_13495), as in step 3 of module M00002.
Step 3: 3-Phospho-D-glyceroyl phosphate <=> D-Glyceraldehyde 3-phosphate. Reaction R01061 (CMT41_09515, CMT41_09535), as in step 2 of module M00002.
Step 4: D-Glyceraldehyde 3-phosphate <=> Glycerone phosphate. Reaction R01015 (CMT41_11720), as in step 1 of module M00002.
Step 5: D-Glyceraldehyde 3-phosphate + Glycerone phosphate <=> D-Fructose 1,6-bisphosphate. D-Fructose 1,6-bisphosphate <=> Glycerone phosphate + D-Glyceraldehyde 3-phosphate (R01068, EC 4.1.2.13). Catalysed by fructose-bisphosphate aldolase, class II: CMT41_13500.
Step 6: D-Fructose 1,6-bisphosphate => D-Fructose 6-phosphate. D-Fructose 1,6-bisphosphate + H2O <=> D-Fructose 6-phosphate + Orthophosphate (R00762, EC 3.1.3.11). Catalysed by fructose-1,6-bisphosphatase I: CMT41_16225.
Step 7: D-Fructose 6-phosphate + D-Glyceraldehyde 3-phosphate <=> D-Erythrose 4-phosphate + D-Xylulose 5-phosphate. Reaction R01067 (CMT41_13485), as in step 8 of module M00004.
Step 8: D-Erythrose 4-phosphate + Glycerone phosphate => Sedoheptulose 1,7-bisphosphate. Sedoheptulose 1,7-bisphosphate <=> Glycerone phosphate + D-Erythrose 4-phosphate (R01829, EC 4.1.2.13). Catalysed by fructose-bisphosphate aldolase, class II: CMT41_13500.
Step 9: From the product of step 7: D-Erythrose 4-phosphate + D-Fructose 6-phosphate <=> Sedoheptulose 7-phosphate + D-Glyceraldehyde 3-phosphate. Reaction R08575 (CMT41_13985), as in step 7 of module M00004.
Step 10: From the product of step 8: Sedoheptulose 1,7-bisphosphate => Sedoheptulose 7-phosphate. Reaction R01845. No gene is listed for this step.
Step 11: Sedoheptulose 7-phosphate + D-Glyceraldehyde 3-phosphate <=> D-Ribose 5-phosphate + D-Xylulose 5-phosphate. Reaction R01641 (CMT41_13485), as in step 6 of module M00004.
Step 12: D-Ribose 5-phosphate <=> D-Ribulose 5-phosphate. Reaction R01056 (CMT41_05920), as in step 5 of module M00004.
Step 13: From the product of step 11: D-Xylulose 5-phosphate <=> D-Ribulose 5-phosphate. Reaction R01529 (CMT41_02045), as in step 4 of module M00004.
Step 14: D-Ribulose 5-phosphate => D-Ribulose 1,5-bisphosphate. ATP + D-Ribulose 5-phosphate <=> ADP + D-Ribulose 1,5-bisphosphate (R01523, EC 2.7.1.19). Catalysed by phosphoribulokinase: CMT41_02445.

[Photorespiration (module M00532, partly present)]
Step 1: D-Ribulose 1,5-bisphosphate => 2-Phosphoglycolate + 3-Phospho-D-glycerate. Reaction R03140. No gene is listed for this step.
Step 2: 2-Phosphoglycolate => Glycolate. Reaction R01334. No gene is listed for this step.
Step 3: Glycolate + Oxygen => Glyoxylate + Hydrogen peroxide. Reaction R00475. No gene is listed for this step.
Step 4: Hydrogen peroxide => Oxygen. 2 Hydrogen peroxide <=> Oxygen + 2 H2O (R00009, EC 1.11.1.6). Catalysed by catalase: CMT41_05220.
Step 5: From the product of step 3: Glyoxylate + L-Glutamate => 2-Oxoglutarate + Glycine. Glycine + 2-Oxoglutarate <=> Glyoxylate + L-Glutamate (R00372, EC 2.6.1.44). Catalysed by alanine-glyoxylate transaminase / serine-glyoxylate transaminase / serine-pyruvate transaminase: CMT41_10220, CMT41_17590.
- Alternative to step 5: Glyoxylate => Glycine. L-Alanine + Glyoxylate <=> Pyruvate + Glycine (R00369, EC 2.6.1.44). Catalysed by alanine-glyoxylate transaminase / serine-glyoxylate transaminase / serine-pyruvate transaminase: CMT41_10220, CMT41_17590.
Step 6: Glycine => L-Serine. 5,10-Methylenetetrahydrofolate + Glycine + H2O <=> Tetrahydrofolate + L-Serine (R00945, EC 2.1.2.1). Catalysed by glycine hydroxymethyltransferase: glyA (CMT41_02860).
Step 7: L-Serine + Glyoxylate <=> Hydroxypyruvate + Glycine (R00588, EC 2.6.1.45). Catalysed by alanine-glyoxylate transaminase / serine-glyoxylate transaminase / serine-pyruvate transaminase: CMT41_10220, CMT41_17590.
Step 8: Hydroxypyruvate => D-Glycerate. D-Glycerate + NAD+ <=> Hydroxypyruvate + NADH + H+ (R01388, EC 1.1.1.29). Catalysed by glycerate dehydrogenase: CMT41_14730.
Step 9: D-Glycerate => 3-Phospho-D-glycerate. Reaction R01514. No gene is listed for this step.
Step 10: From the product of step 7: Glycine => Ammonia. Reaction R01221 (CMT41_05050, CMT41_17155, gcvT, CMT41_05045), as in step 4 of module M00621.

[Further reactions]
- Acetyl-CoA => Malonyl-CoA. ATP + Acetyl-CoA + HCO3- <=> ADP + Orthophosphate + Malonyl-CoA (R00742, EC 6.4.1.2). Catalysed by acetyl-CoA carboxylase, biotin carboxylase subunit: CMT41_03480; acetyl-CoA carboxylase carboxyl transferase subunit alpha: CMT41_06030; acetyl-CoA carboxylase carboxyl transferase subunit beta: CMT41_13235; acetyl-CoA carboxylase biotin carboxyl carrier protein: CMT41_03485.
- 3-Hydroxypropionyl-CoA => Propenoyl-CoA. 3-Hydroxypropionyl-CoA <=> Propenoyl-CoA + H2O (R03045, EC 4.2.1.17). Catalysed by 3-hydroxyacyl-CoA dehydrogenase / enoyl-CoA hydratase / 3-hydroxybutyryl-CoA epimerase: fadJ (CMT41_06950); 3-hydroxyacyl-CoA dehydrogenase / enoyl-CoA hydratase / 3-hydroxybutyryl-CoA epimerase / enoyl-CoA isomerase: fadB (CMT41_01670).
- Crotonoyl-CoA <=> (S)-3-Hydroxybutanoyl-CoA. (S)-3-Hydroxybutanoyl-CoA <=> Crotonoyl-CoA + H2O (R03026, EC 4.2.1.17). Catalysed by 3-hydroxyacyl-CoA dehydrogenase / enoyl-CoA hydratase / 3-hydroxybutyryl-CoA epimerase: fadJ; 3-hydroxyacyl-CoA dehydrogenase / enoyl-CoA hydratase / 3-hydroxybutyryl-CoA epimerase / enoyl-CoA isomerase: fadB.
- (S)-3-Hydroxybutanoyl-CoA <=> Acetoacetyl-CoA. (S)-3-Hydroxybutanoyl-CoA + NAD+ <=> Acetoacetyl-CoA + NADH + H+ (R01975, EC 1.1.1.35). Catalysed by 3-hydroxyacyl-CoA dehydrogenase / enoyl-CoA hydratase / 3-hydroxybutyryl-CoA epimerase: fadJ; 3-hydroxyacyl-CoA dehydrogenase / enoyl-CoA hydratase / 3-hydroxybutyryl-CoA epimerase / enoyl-CoA isomerase: fadB.
- Acetoacetyl-CoA <=> Acetyl-CoA. 2 Acetyl-CoA <=> CoA + Acetoacetyl-CoA (R00238, EC 2.3.1.9). Catalysed by acetyl-CoA C-acetyltransferase: CMT41_06180.
- Pyruvate => Phosphoenolpyruvate. ATP + Pyruvate + H2O <=> AMP + Phosphoenolpyruvate + Orthophosphate (R00199, EC 2.7.9.2). Catalysed by pyruvate, water dikinase: CMT41_07570.
- alpha-D-Glucose => alpha-D-Glucose 6-phosphate. ATP + alpha-D-Glucose <=> ADP + alpha-D-Glucose 6-phosphate (R01786, EC 2.7.1.2). Catalysed by glucokinase: CMT41_03640, CMT41_12930.
- (S)-Malate <=> Pyruvate. (S)-Malate + NAD+ <=> Pyruvate + CO2 + NADH + H+ (R00214, EC 1.1.1.38). Catalysed by malate dehydrogenase (oxaloacetate-decarboxylating): CMT41_14665.
- Acetate => Acetyl-CoA. ATP + Acetate + CoA <=> AMP + Diphosphate + Acetyl-CoA (R00235, EC 6.2.1.1). Catalysed by acetyl-CoA synthetase: CMT41_13785.
- 10-Formyltetrahydrofolate => 5,10-Methenyltetrahydrofolate. 5,10-Methenyltetrahydrofolate + H2O <=> 10-Formyltetrahydrofolate + H+ (R01655, EC 3.5.4.9). Catalysed by methylenetetrahydrofolate dehydrogenase (NADP+) / methenyltetrahydrofolate cyclohydrolase: CMT41_05145, CMT41_13180.
- 5,10-Methenyltetrahydrofolate => 5,10-Methylenetetrahydrofolate. 5,10-Methylenetetrahydrofolate + NADP+ <=> 5,10-Methenyltetrahydrofolate + NADPH (R01220, EC 1.5.1.5). Catalysed by methylenetetrahydrofolate dehydrogenase (NADP+) / methenyltetrahydrofolate cyclohydrolase: CMT41_05145, CMT41_13180.
- 3-Oxopropanoate => Acetyl-CoA. 3-Oxopropanoate + CoA + NAD+ <=> Acetyl-CoA + CO2 + NADH + H+ (R00705, EC 1.2.1.18, 1.2.1.27). Catalysed by malonate-semialdehyde dehydrogenase (acetylating) / methylmalonate-semialdehyde dehydrogenase: CMT41_05910.
- 3-Oxopropanoate => Acetyl-CoA. 3-Oxopropanoate + CoA + NADP+ <=> Acetyl-CoA + CO2 + NADPH + H+ (R00706, EC 1.2.1.18). Catalysed by malonate-semialdehyde dehydrogenase (acetylating) / methylmalonate-semialdehyde dehydrogenase: CMT41_05910.
- Oxaloacetate => Phosphoenolpyruvate. ATP + Oxaloacetate <=> ADP + Phosphoenolpyruvate + CO2 (R00341, EC 4.1.1.49). Catalysed by phosphoenolpyruvate carboxykinase (ATP): CMT41_16155.
- (S)-Malate <=> Pyruvate + CO2. (S)-Malate + NADP+ <=> Pyruvate + CO2 + NADPH + H+ (R00216, EC 1.1.1.40). Catalysed by malate dehydrogenase (oxaloacetate-decarboxylating)(NADP+): CMT41_01515, CMT41_17605.
- D-Ribose 5-phosphate <=> 5-Phospho-alpha-D-ribose 1-diphosphate. ATP + D-Ribose 5-phosphate <=> AMP + 5-Phospho-alpha-D-ribose 1-diphosphate (R01049, EC 2.7.6.1). Catalysed by ribose-phosphate pyrophosphokinase: CMT41_12130.
- Pyruvate => Acetyl-CoA. Pyruvate + CoA + NAD+ <=> Acetyl-CoA + CO2 + NADH + H+ (R00209, EC 1.2.1.104). Catalysed by pyruvate dehydrogenase E1 component: aceE (CMT41_17165); dihydrolipoyl dehydrogenase: CMT41_17155; pyruvate dehydrogenase E2 component (dihydrolipoyllysine-residue acetyltransferase): CMT41_17160.
- Crotonoyl-CoA => Butanoyl-CoA. Butanoyl-CoA + NAD+ <=> Crotonoyl-CoA + NADH + H+ (R01171, EC 1.3.1.44). Catalysed by enoyl-[acyl-carrier protein] reductase / trans-2-enoyl-CoA reductase (NAD+): CMT41_02820.
- 2-Oxoglutarate => Succinyl-CoA. 2-Oxoglutarate + CoA + NAD+ <=> Succinyl-CoA + CO2 + NADH + H+ (R08549, EC 1.2.1.105). Catalysed by 2-oxoglutarate dehydrogenase E1 component: CMT41_10085; dihydrolipoyl dehydrogenase: CMT41_17155; 2-oxoglutarate dehydrogenase E2 component (dihydrolipoamide succinyltransferase): CMT41_10080.
- alpha-D-Glucose 6-phosphate <=> beta-D-Fructose 6-phosphate (R02740, EC 5.3.1.9). Catalysed by glucose-6-phosphate isomerase: CMT41_02285, pgi.
- L-Serine => Ammonia + Pyruvate. L-Serine <=> Pyruvate + Ammonia (R00220, EC 4.3.1.17, 4.3.1.19). Catalysed by L-serine dehydratase: CMT41_12435; threonine dehydratase: CMT41_17355.
- D-Gluconic acid => 6-Phospho-D-gluconate. ATP + D-Gluconic acid <=> ADP + 6-Phospho-D-gluconate (R01737, EC 2.7.1.12). Catalysed by gluconokinase: CMT41_12865.
- Formaldehyde => Formate. S-Formylglutathione + H2O <=> Formate + Glutathione (R00527, EC 3.1.2.12). Catalysed by S-formylglutathione hydrolase: CMT41_01320.
- Formaldehyde => Formate. S-(Hydroxymethyl)glutathione + NAD+ <=> S-Formylglutathione + NADH + H+ (R06983, EC 1.1.1.284). Catalysed by S-(hydroxymethyl)glutathione dehydrogenase / alcohol dehydrogenase: CMT41_01315.

[Modules complete in this genome]
- Serine biosynthesis, glycerate-3P => serine (M00020)
- Cysteine biosynthesis, serine => cysteine (M00021)
- Citrate cycle, first carbon oxidation, oxaloacetate => 2-oxoglutarate (M00010)
- Citrate cycle, second carbon oxidation, 2-oxoglutarate => oxaloacetate (M00011)
- Glyoxylate cycle (M00012)
- Glycolysis, core module involving three-carbon compounds (M00002)
- Pentose phosphate pathway (Pentose phosphate cycle) (M00004)
- PRPP biosynthesis, ribose-5P => PRPP (M00005)
- Pentose phosphate pathway, oxidative phase, glucose-6P => ribulose-5P (M00006)
- Pentose phosphate pathway, non-oxidative phase, fructose-6P => ribose-5P (M00007)
- Entner-Doudoroff pathway, glucose-6P => glyceraldehyde-3P + pyruvate (M00008)
- Citrate cycle (TCA cycle, Krebs cycle) (M00009)
- Glycine cleavage system (M00621)
- Phosphate acetyltransferase-acetate kinase pathway, acetyl-CoA => acetate (M00579)
- Pyruvate oxidation, pyruvate => acetyl-CoA (M00307)
- Methylcitrate cycle (M00982)
